A KEGG organism pathway
Organism: Halobacterium sp. NMX12-1 (Prokaryotes > Archaea > Methanobacteriota > Halobacterium)
Genes are placed on KEGG's reference pathway by orthology. The organism may not use every step.
Only part of this genome's gene assignments is listed here.

[Reactions]
  Glycine <=> L-Serine. 5,10-Methylenetetrahydrofolate + Glycine + H2O <=> Tetrahydrofolate + L-Serine (R00945, EC 2.1.2.1). Catalysed by glycine hydroxymethyltransferase: glyA (ABSL23_13175).

This pathway is Cyanoamino acid metabolism - Halobacterium sp. NMX12-1.
KEGG pathway hanx00460
Class: Metabolism > Metabolism of other amino acids
